Butanoate metabolism in Rhodotorula toruloides
Subsystem of matlab_r5 (LabFisUFV/lista-GEM), a genome-scale metabolic model of Rhodotorula toruloides. It holds 10 reactions and 8 genes.

1. (R,R)-butanediol dehydrogenase, EC 1.1.1.4
   (R,R)-2,3-butanediol + NAD <-> (R)-acetoin + H+ + NADH  (cytoplasm)
   Genes: RHTO_04102
   Note: Included by getModelFromHomology

2. 2-aceto-2-hydroxybutanoate synthase, EC 2.2.1.6
   2-oxobutanoate + H+ + pyruvate -> (S)-2-acetyl-2-hydroxybutanoate + CO2  (mitochondrion)
   Genes: (RHTO_03988 and RHTO_03298) or RHTO_03298
   Note: Included by getModelFromHomology

3. acetolactate synthase, EC 2.2.1.6
   H+ + 2 pyruvate -> 2-acetyllactic acid + CO2  (mitochondrion)
   Genes: (RHTO_03988 and RHTO_03298) or RHTO_03298
   Note: Included by getModelFromHomology

4. acetyl-CoA C-acetyltransferase, EC 2.3.1.9
   2 acetyl-CoA -> acetoacetyl-CoA + CoA  (cytoplasm)
   Genes: RHTO_02048
   Note: Included by getModelFromHomology

5. hydroxymethylglutaryl CoA synthase, EC 2.3.3.10
   acetoacetyl-CoA + acetyl-CoA + H2O -> 3-hydroxy-3-methylglutaryl-CoA + CoA + H+  (cytoplasm)
   Genes: RHTO_02305
   Note: Included by getModelFromHomology

6. acetyl-CoA C-acetyltransferase, EC 2.3.1.9
   2 acetyl-CoA -> acetoacetyl-CoA + CoA  (mitochondrion)
   Genes: RHTO_02048
   Note: Included by getModelFromHomology

7. hydroxymethylglutaryl CoA synthase, EC 2.3.3.10
   acetoacetyl-CoA + acetyl-CoA + H2O -> 3-hydroxy-3-methylglutaryl-CoA + CoA + H+  (mitochondrion)
   Genes: RHTO_02305
   Note: Included by getModelFromHomology

8. 4-aminobutyrate transaminase, EC 2.6.1.19
   2-oxoglutarate + gamma-aminobutyrate -> L-glutamate + succinic semialdehyde  (cytoplasm)
   Genes: RHTO_00202
   Note: Included by getModelFromHomology

9. glutamate decarboxylase, EC 4.1.1.15
   H+ + L-glutamate -> CO2 + gamma-aminobutyrate  (cytoplasm)
   Genes: RHTO_01440
   Note: Included by getModelFromHomology

10. succinate-semialdehyde dehydrogenase (NADP), EC 1.2.1.16
   H2O + NADP(+) + succinic semialdehyde -> 2 H+ + NADPH + succinate  (cytoplasm)
   Genes: RHTO_02062
   Note: Included by getModelFromHomology